Lactobacillus iners LEAF 2053A-b (Tjmoutinho/Lactobacillus): Porphyrin and chlorophyll metabolism
Organism: Lactobacillus iners
18 reactions and 4 genes.
The model file names no subsystems; reactions are grouped by the subsystem or pathway that their identifiers have in BiGG, VMH, KEGG or MetaCyc, so a group may be only a fragment of its pathway.

- 2 H+ + Cobalt-precorrin 8 <-> Cobyrinate in the cytosol. precorrin-8X methylmutase (EC 5.4.1.2, 5.4.99.60), encoded by 879301_._3_._peg_._584.
- 2 H2O + 2 ATP + 2 L-Glutamine + Cobyrinate <-> 2 ADP + 2 Phosphate + 2 L-Glutamate + 2 H+ + Cob(II)yrinate diamide in the cytosol. cobyrinate:L-glutamine amido-ligase (ADP-forming) (EC 6.3.5.11), encoded by 879301_._3_._peg_._394.
- ATP + L-Glutamate + tRNA-Glu -> PPi + AMP + H+ + L-Glutamyl-tRNA-Glu in the cytosol. L-Glutamate:tRNA(Glu) ligase (AMP-forming) (EC 6.1.1.17, 6.1.1.24), encoded by 879301_._3_._peg_._320.
- 3 H+ + Precorrin 8 <-> Hydrogenobyrinate in the cytosol. Precorrin 8X 11,12-methylmutase (EC 5.4.1.2, 5.4.99.61), encoded by 879301_._3_._peg_._584.
- ATP + H+ + Cobinamide -> Triphosphate + Adenosyl cobinamide in the cytosol. ATP:cobinamide Cobeta-adenosyltransferase (EC 2.5.1.17), no gene assigned.
- ATP + Adenosyl cobinamide -> ADP + H+ + Adenosyl cobinamide phosphate in the cytosol. Adenosyl cobinamide kinase (EC 2.7.1.156), no gene assigned.
- GTP + Adenosyl cobinamide phosphate -> PPi + H+ + Adenosylcobinamide-GDP in the cytosol. Adenosyl cobinamide phosphate guanyltransferase (EC 2.7.7.62), no gene assigned.
- alpha-Ribazole + Adenosylcobinamide-GDP -> H+ + GMP + Calomide in the cytosol. Adenosylcobalamin 5'-phosphate synthase (EC 2.7.8.26), no gene assigned.
- 6 H2O + 2 Protoporphyrin -> 3 O2 + 2 ProtoporphyrinogenIX in the cytosol. Protoporphyrinogen-IX:oxygen oxidoreductase (EC 1.3.3.4), no gene assigned.
- 2 H2O + 2 CO2 + ProtoporphyrinogenIX -> O2 + 2 H+ + CoproporphyrinogenIII in the cytosol. Coproporphyrinogen:oxygen oxidoreductase(decarboxylating) (EC 1.3.3.3), no gene assigned.
- 4 CO2 + CoproporphyrinogenIII -> 4 H+ + UroporphyrinogenIII in the cytosol. Uroporphyrinogen-III carboxy-lyase (EC 4.1.1.37), no gene assigned.
- 2 S-Adenosyl-L-methionine + UroporphyrinogenIII -> 2 S-Adenosyl-homocysteine + H+ + Precorrin 2 in the cytosol. S-Adenosyl-L-methionine:uroporphyrin-III C-methyltransferase (EC 2.1.1.107), no gene assigned.
- NAD + Precorrin 2 -> NADH + 2 H+ + Sirohydrochlorin in the cytosol. S-Adenosyl-L-methionine:uroporphyrin-III C-methyltransferase (EC 1.3.1.76), no gene assigned.
- Sirohydrochlorin + Fe2+ -> 2 H+ + Siroheme in the cytosol. S-Adenosyl-L-methionine:uroporphyrin-III C-methyltransferase (EC 4.99.1.4), no gene assigned.
- 2 H2O + 4 fe3 -> O2 + 4 H+ + 4 Fe2+ in the cytosol. Fe(II):oxygen oxidoreductase (EC 1.16.3.1), no gene assigned.
- Protoporphyrin + Fe2+ <-> Heme + 2 H+ in the cytosol. protoheme ferro-lyase (protoporphyrin-forming) (EC 4.99.1.1), encoded by 879301_._3_._peg_._507.
- Nicotinate ribonucleotide + Dimethylbenzimidazole -> H+ + Niacin + alpha-Ribazole 5'-phosphate in the cytosol. Nicotinate-nucleotide:dimethylbenzimidazole phospho-D-ribosyltransferase (EC 2.4.2.21), no gene assigned.
- H2O + alpha-Ribazole 5'-phosphate -> Phosphate + alpha-Ribazole in the cytosol. alpha-ribazole 5-phosphate phosphatase (EC 3.1.3.73), no gene assigned.

Genes: 879301_._3_._peg_._320, 879301_._3_._peg_._584, 879301_._3_._peg_._394, 879301_._3_._peg_._507